KBase model GCF_000020025.1: Fructose and mannose metabolism
Organism: Nostoc punctiforme PCC 73102
7 reactions and 12 genes.
The model file names no subsystems; reactions are grouped by the subsystem or pathway that their identifiers have in BiGG, VMH, KEGG or MetaCyc, so a group may be only a fragment of its pathway.

1. D-Fructose 1-phosphate D-glyceraldehyde-3-phosphate-lyase (rxn01870_c0), EC 4.1.2.13
   D-fructose-1-phosphate ⇌ Glycerone-phosphate + D-Glyceraldehyde  (cytosol)
   Genes: NPUN_RS28250
   KEGG R02568

2. D-Glucitol:NAD+ 2-oxidoreductase (rxn00634_c0), EC 1.1.1.124, 1.1.1.138, 1.1.1.14
   NAD + Sorbitol ⇌ NADH + H+ + D-Fructose  (cytosol)
   Genes: NPUN_RS13675 and NPUN_RS08770 and NPUN_RS10995
   KEGG R00875

3. D-Mannose 6-phosphate 1,6-phosphomutase (rxn01329_c0), EC 5.4.2.8
   D-mannose-6-phosphate ⇌ D-Mannose1-phosphate  (cytosol)
   Genes: NPUN_RS31275 and NPUN_RS22570 and NPUN_RS31370
   KEGG R01818

4. GTP:alpha-D-mannose-1-phosphate guanylyltransferase (rxn00641_c0), EC 2.7.7.13
   GTP + D-Mannose1-phosphate ⇌ PPi + GDP-mannose  (cytosol)
   Genes: NPUN_RS31905 and NPUN_RS31275
   KEGG R00885

5. GDP-mannose 4,6-hydro-lyase (GDP-4-dehydro-6-deoxy-D-mannose-forming) (rxn00642_c0), EC 4.2.1.47
   GDP-mannose → H2O + GDP-4-dehydro-D-rhamnose  (cytosol)
   Genes: NPUN_RS17630 and NPUN_RS01610
   KEGG R00888

6. GDP-D-mannose:NAD+ 6-oxidoreductase (rxn00638_c0), EC 1.1.1.132
   H2O + 2 NAD + GDP-mannose ⇌ 2 NADH + 3 H+ + GDP-D-mannuronate  (cytosol)
   Genes: NPUN_RS27850
   KEGG R00880

7. GDP:D-mannose-1-phosphate guanylyltransferase (rxn00640_c0), EC 2.7.7.22
   GDP + D-Mannose1-phosphate ⇌ Phosphate + GDP-mannose  (cytosol)
   Genes: NPUN_RS25835
   KEGG R00883

Genes: NPUN_RS17630, NPUN_RS01610, NPUN_RS31905, NPUN_RS31275, NPUN_RS27850, NPUN_RS28250, NPUN_RS25835, NPUN_RS13675, NPUN_RS08770, NPUN_RS10995, NPUN_RS22570, NPUN_RS31370